# Lipoic acid metabolism - Staphylococcus xylosus C2a
KEGG pathway sxo00785
Organism: Staphylococcus xylosus C2a (Prokaryotes > Bacteria > Bacilli > Staphylococcus)
Projected from a reference pathway through KEGG orthologs, so not all of it need apply to this organism.
Class: Metabolism > Metabolism of cofactors and vitamins

## Pyruvate oxidation, pyruvate => acetyl-CoA (module M00307, complete in this genome)
1. Pyruvate + Thiamin diphosphate => 2-(alpha-Hydroxyethyl)thiamine diphosphate. Pyruvate + Thiamin diphosphate <=> 2-(alpha-Hydroxyethyl)thiamine diphosphate + CO2 (R00014, EC 1.2.4.1). Catalysed by pyruvate dehydrogenase E1 component subunit alpha: pdhA (SXYL_01842); pyruvate dehydrogenase E1 component subunit beta: pdhB (SXYL_01841).
2. 2-(alpha-Hydroxyethyl)thiamine diphosphate + Enzyme N6-(lipoyl)lysine <=> [Dihydrolipoyllysine-residue acetyltransferase] S-acetyldihydrolipoyllysine + Thiamin diphosphate (R03270, EC 1.2.4.1). Catalysed by pyruvate dehydrogenase E1 component subunit alpha: pdhA; pyruvate dehydrogenase E1 component subunit beta: pdhB.
3. [Dihydrolipoyllysine-residue acetyltransferase] S-acetyldihydrolipoyllysine => Acetyl-CoA + Enzyme N6-(dihydrolipoyl)lysine. Acetyl-CoA + Enzyme N6-(dihydrolipoyl)lysine <=> CoA + [Dihydrolipoyllysine-residue acetyltransferase] S-acetyldihydrolipoyllysine (R02569, EC 2.3.1.12). Catalysed by pyruvate dehydrogenase E2 component (dihydrolipoyllysine-residue acetyltransferase): pdhC (SXYL_01840).
  Alternative to steps 1-3: Pyruvate => Acetyl-CoA. Pyruvate + CoA + NAD+ <=> Acetyl-CoA + CO2 + NADH + H+ (R00209, EC 1.2.1.104). Catalysed by pyruvate dehydrogenase E1 component subunit alpha: pdhA; pyruvate dehydrogenase E1 component subunit beta: pdhB; dihydrolipoyl dehydrogenase: pdhD (SXYL_01839), lpdA (SXYL_01337); pyruvate dehydrogenase E2 component (dihydrolipoyllysine-residue acetyltransferase): pdhC.
4. Enzyme N6-(dihydrolipoyl)lysine <=> Enzyme N6-(lipoyl)lysine. Enzyme N6-(dihydrolipoyl)lysine + NAD+ <=> Enzyme N6-(lipoyl)lysine + NADH + H+ (R07618, EC 1.8.1.4). Catalysed by dihydrolipoyl dehydrogenase: pdhD, lpdA.

## Glycine cleavage system (module M00621, complete in this genome)
1. Glycine + Lipoylprotein <=> [Protein]-S8-aminomethyldihydrolipoyllysine + CO2 (R03425, EC 1.4.4.2). Catalysed by glycine cleavage system P protein (glycine dehydrogenase) subunit 1: gcvPA (SXYL_01318); glycine cleavage system P protein (glycine dehydrogenase) subunit 2: gcvPB (SXYL_01319).
2. [Protein]-S8-aminomethyldihydrolipoyllysine + Tetrahydrofolate <=> Dihydrolipoylprotein + 5,10-Methylenetetrahydrofolate + Ammonia (R04125, EC 2.1.2.10). Catalysed by glycine cleavage system T protein (aminomethyltransferase): gcvT (SXYL_01317).
3. Dihydrolipoylprotein <=> Lipoylprotein. Dihydrolipoylprotein + NAD+ <=> Lipoylprotein + NADH + H+ (R03815, EC 1.8.1.4). Catalysed by dihydrolipoyl dehydrogenase: pdhD, lpdA.
4. From the substrate of step 2: Glycine + Tetrahydrofolate => Ammonia + 5,10-Methylenetetrahydrofolate. Glycine + Tetrahydrofolate + NAD+ <=> 5,10-Methylenetetrahydrofolate + Ammonia + CO2 + NADH + H+ (R01221, EC 1.4.1.27). Catalysed by glycine cleavage system P protein (glycine dehydrogenase) subunit 1: gcvPA; glycine cleavage system P protein (glycine dehydrogenase) subunit 2: gcvPB; dihydrolipoyl dehydrogenase: pdhD, lpdA; glycine cleavage system T protein (aminomethyltransferase): gcvT; glycine cleavage system H protein: gcvH (SXYL_02018).

## Lipoic acid biosynthesis, animals and bacteria, octanoyl-ACP => dihydrolipoyl-H => dihydrolipoyl-E2 (module M00883, complete in this genome)
1. Octanoyl-[acp] => [Glycine cleavage system H]-N6-octanoyl-L-lysine. Octanoyl-[acp] + Glycine cleavage system H <=> [Glycine cleavage system H]-N6-octanoyl-L-lysine + Acyl-carrier protein (R12428, EC 2.3.1.181). Catalysed by lipoyl(octanoyl) transferase: lipM (SXYL_01321).
2. [Glycine cleavage system H]-N6-octanoyl-L-lysine => Dihydrolipoylprotein. [Glycine cleavage system H]-N6-octanoyl-L-lysine + [Fe-S] cluster scaffold protein carrying a [4Fe-4S]2+ cluster + 2 S-Adenosyl-L-methionine + 2 Reduced [2Fe-2S] ferredoxin + 8 H+ <=> Dihydrolipoylprotein + [Fe-S] cluster scaffold protein + 2 Hydrogen sulfide + 4 Fe2+ + 2 L-Methionine + 2 5'-Deoxyadenosine + 2 Oxidized [2Fe-2S] ferredoxin (R12424, EC 2.8.1.8). Catalysed by lipoyl synthase: lipA (SXYL_01997).
3. Dihydrolipoylprotein => Enzyme N6-(dihydrolipoyl)lysine. Dihydrolipoylprotein + Lipoyl-carrier protein E2 <=> Glycine cleavage system H + Enzyme N6-(dihydrolipoyl)lysine (R12432, EC 2.3.1.204). Catalysed by lipoyl-[GcvH]:protein N-lipoyltransferase: lipL (SXYL_02259).

## Further reactions
  [Lipoyl-carrier protein E2]-N6-octanoyl-L-lysine => Enzyme N6-(dihydrolipoyl)lysine. [Lipoyl-carrier protein E2]-N6-octanoyl-L-lysine + [Fe-S] cluster scaffold protein carrying a [4Fe-4S]2+ cluster + 2 S-Adenosyl-L-methionine + 2 Reduced [2Fe-2S] ferredoxin + 8 H+ <=> Enzyme N6-(dihydrolipoyl)lysine + [Fe-S] cluster scaffold protein + 2 Hydrogen sulfide + 4 Fe2+ + 2 L-Methionine + 2 5'-Deoxyadenosine + 2 Oxidized [2Fe-2S] ferredoxin (R12423, EC 2.8.1.8). Catalysed by lipoyl synthase: lipA.
  Links Enzyme N6-(dihydrolipoyl)lysine + 2-Methylpropanoyl-CoA and [Dihydrolipoyllysine-residue (2-methylpropanoyl)transferase] S-(2-methylpropanoyl)dihydrolipoyllysine. 2-Methylpropanoyl-CoA + Enzyme N6-(dihydrolipoyl)lysine <=> CoA + [Dihydrolipoyllysine-residue (2-methylpropanoyl)transferase] S-(2-methylpropanoyl)dihydrolipoyllysine (R02662, EC 2.3.1.168). Catalysed by 2-oxoisovalerate dehydrogenase E2 component (dihydrolipoyl transacylase): SXYL_01340.
  Links Enzyme N6-(dihydrolipoyl)lysine + (S)-2-Methylbutanoyl-CoA and [Dihydrolipoyllysine-residue (2-methylpropanoyl)transferase] S-(2-methylbutanoyl)dihydrolipoyllysine. (S)-2-Methylbutanoyl-CoA + Enzyme N6-(dihydrolipoyl)lysine <=> CoA + [Dihydrolipoyllysine-residue (2-methylpropanoyl)transferase] S-(2-methylbutanoyl)dihydrolipoyllysine (R03174, EC 2.3.1.168). Catalysed by 2-oxoisovalerate dehydrogenase E2 component (dihydrolipoyl transacylase): SXYL_01340.
  Links Enzyme N6-(dihydrolipoyl)lysine + 3-Methylbutanoyl-CoA and [Dihydrolipoyllysine-residue (2-methylpropanoyl)transferase] S-(3-methylbutanoyl)dihydrolipoyllysine. 3-Methylbutanoyl-CoA + Enzyme N6-(dihydrolipoyl)lysine <=> CoA + [Dihydrolipoyllysine-residue (2-methylpropanoyl)transferase] S-(3-methylbutanoyl)dihydrolipoyllysine (R04097, EC 2.3.1.168). Catalysed by 2-oxoisovalerate dehydrogenase E2 component (dihydrolipoyl transacylase): SXYL_01340.
  2-Oxoglutarate + Thiamin diphosphate => 3-Carboxy-1-hydroxypropyl-ThPP. 2-Oxoglutarate + Thiamin diphosphate <=> 3-Carboxy-1-hydroxypropyl-ThPP + CO2 (R00621, EC 1.2.4.2). Catalysed by 2-oxoglutarate dehydrogenase E1 component: odhA (SXYL_01429).
  3-Carboxy-1-hydroxypropyl-ThPP + Enzyme N6-(lipoyl)lysine <=> [Dihydrolipoyllysine-residue succinyltransferase] S-succinyldihydrolipoyllysine + Thiamin diphosphate (R03316, EC 1.2.4.2). Catalysed by 2-oxoglutarate dehydrogenase E1 component: odhA.
  Links Thiamin diphosphate + 3-Methyl-2-oxobutanoic acid and 2-Methyl-1-hydroxypropyl-ThPP. 3-Methyl-2-oxobutanoic acid + Thiamin diphosphate <=> 2-Methyl-1-hydroxypropyl-ThPP + CO2 (R07599, EC 1.2.4.4). Catalysed by 2-oxoisovalerate dehydrogenase E1 component subunit alpha: SXYL_01338; 2-oxoisovalerate dehydrogenase E1 component subunit beta: SXYL_01339.
  Links 2-Methyl-1-hydroxypropyl-ThPP + Enzyme N6-(lipoyl)lysine and Thiamin diphosphate + [Dihydrolipoyllysine-residue (2-methylpropanoyl)transferase] S-(2-methylpropanoyl)dihydrolipoyllysine. 2-Methyl-1-hydroxypropyl-ThPP + Enzyme N6-(lipoyl)lysine <=> [Dihydrolipoyllysine-residue (2-methylpropanoyl)transferase] S-(2-methylpropanoyl)dihydrolipoyllysine + Thiamin diphosphate (R07600, EC 1.2.4.4). Catalysed by 2-oxoisovalerate dehydrogenase E1 component subunit alpha: SXYL_01338; 2-oxoisovalerate dehydrogenase E1 component subunit beta: SXYL_01339.
  Links Thiamin diphosphate + 4-Methyl-2-oxopentanoate and 3-Methyl-1-hydroxybutyl-ThPP. 4-Methyl-2-oxopentanoate + Thiamin diphosphate <=> 3-Methyl-1-hydroxybutyl-ThPP + CO2 (R07601, EC 1.2.4.4). Catalysed by 2-oxoisovalerate dehydrogenase E1 component subunit alpha: SXYL_01338; 2-oxoisovalerate dehydrogenase E1 component subunit beta: SXYL_01339.
  Links 3-Methyl-1-hydroxybutyl-ThPP + Enzyme N6-(lipoyl)lysine and Thiamin diphosphate + [Dihydrolipoyllysine-residue (2-methylpropanoyl)transferase] S-(3-methylbutanoyl)dihydrolipoyllysine. 3-Methyl-1-hydroxybutyl-ThPP + Enzyme N6-(lipoyl)lysine <=> [Dihydrolipoyllysine-residue (2-methylpropanoyl)transferase] S-(3-methylbutanoyl)dihydrolipoyllysine + Thiamin diphosphate (R07602, EC 1.2.4.4). Catalysed by 2-oxoisovalerate dehydrogenase E1 component subunit alpha: SXYL_01338; 2-oxoisovalerate dehydrogenase E1 component subunit beta: SXYL_01339.
  Links Thiamin diphosphate + (S)-3-Methyl-2-oxopentanoic acid and 2-Methyl-1-hydroxybutyl-ThPP. (S)-3-Methyl-2-oxopentanoic acid + Thiamin diphosphate <=> 2-Methyl-1-hydroxybutyl-ThPP + CO2 (R07603, EC 1.2.4.4). Catalysed by 2-oxoisovalerate dehydrogenase E1 component subunit alpha: SXYL_01338; 2-oxoisovalerate dehydrogenase E1 component subunit beta: SXYL_01339.
  Links 2-Methyl-1-hydroxybutyl-ThPP + Enzyme N6-(lipoyl)lysine and Thiamin diphosphate + [Dihydrolipoyllysine-residue (2-methylpropanoyl)transferase] S-(2-methylbutanoyl)dihydrolipoyllysine. 2-Methyl-1-hydroxybutyl-ThPP + Enzyme N6-(lipoyl)lysine <=> [Dihydrolipoyllysine-residue (2-methylpropanoyl)transferase] S-(2-methylbutanoyl)dihydrolipoyllysine + Thiamin diphosphate (R07604, EC 1.2.4.4). Catalysed by 2-oxoisovalerate dehydrogenase E1 component subunit alpha: SXYL_01338; 2-oxoisovalerate dehydrogenase E1 component subunit beta: SXYL_01339.
  [Dihydrolipoyllysine-residue succinyltransferase] S-glutaryldihydrolipoyllysine => Enzyme N6-(dihydrolipoyl)lysine + Glutaryl-CoA. Glutaryl-CoA + Enzyme N6-(dihydrolipoyl)lysine <=> CoA + [Dihydrolipoyllysine-residue succinyltransferase] S-glutaryldihydrolipoyllysine (R02571, EC 2.3.1.61). Catalysed by 2-oxoglutarate dehydrogenase E2 component (dihydrolipoamide succinyltransferase): odhB (SXYL_01430).
  [Dihydrolipoyllysine-residue succinyltransferase] S-succinyldihydrolipoyllysine => Succinyl-CoA + Enzyme N6-(dihydrolipoyl)lysine. Succinyl-CoA + Enzyme N6-(dihydrolipoyl)lysine <=> CoA + [Dihydrolipoyllysine-residue succinyltransferase] S-succinyldihydrolipoyllysine (R02570, EC 2.3.1.61). Catalysed by 2-oxoglutarate dehydrogenase E2 component (dihydrolipoamide succinyltransferase): odhB.
  (R)-Lipoate => Lipoyl-AMP. ATP + (R)-Lipoate <=> Diphosphate + Lipoyl-AMP (R07770, EC 6.3.1.20). Catalysed by lipoate---protein ligase: SXYL_00194, SXYL_01905.
  Octanoic acid => [Lipoyl-carrier protein E2]-N6-octanoyl-L-lysine. ATP + Octanoic acid + Lipoyl-carrier protein E2 <=> [Lipoyl-carrier protein E2]-N6-octanoyl-L-lysine + AMP + Diphosphate (R12429, EC 6.3.1.20). Catalysed by lipoate---protein ligase: SXYL_00194, SXYL_01905.
  (R)-Lipoate => Lipoylprotein. ATP + (R)-Lipoate + Glycine cleavage system H <=> Lipoylprotein + AMP + Diphosphate (R12433, EC 6.3.1.20). Catalysed by lipoate---protein ligase: SXYL_00194, SXYL_01905.
  Dihydrolipoate => Dihydrolipoyl-AMP. ATP + Dihydrolipoate <=> Dihydrolipoyl-AMP + Diphosphate (R12434). Catalysed by lipoate---protein ligase: SXYL_00194, SXYL_01905.
  (R)-Lipoate => Enzyme N6-(lipoyl)lysine. ATP + (R)-Lipoate + Lipoyl-carrier protein E2 <=> Enzyme N6-(lipoyl)lysine + AMP + Diphosphate (R12449, EC 6.3.1.20). Catalysed by lipoate---protein ligase: SXYL_00194, SXYL_01905.

## Modules complete in this genome
  Glycine cleavage system (M00621)
  Pyruvate oxidation, pyruvate => acetyl-CoA (M00307)
  Lipoic acid biosynthesis, animals and bacteria, octanoyl-ACP => dihydrolipoyl-H => dihydrolipoyl-E2 (M00883)
